Cardiolipin Biosynthesis CL(10:0/11:0/i-19:0/23:0) (SMP0176393, PW178085)

Organism: Homo sapiens
Category: Metabolite Pathway / Metabolic

Summary
Cardiolipin (CL) is an important component of the inner mitochondrial membrane where it constitutes about 20% of the total lipid composition. It is essential for the optimal function of numerous enzymes that are involved in mitochondrial energy metabolism (Wikipedia). Cardiolipin biosynthesis occurs mainly in the mitochondria, but there also exists an alternative synthesis route for CDP-diacylglycerol that takes place in the endoplasmic reticulum. This second route may supplement this pathway. All membrane-localized enzymes are coloured dark green in the image. First, dihydroxyacetone phosphate (or glycerone phosphate) from glycolysis is used by the cytosolic enzyme glycerol-3-phosphate dehydrogenase [NAD(+)] to synthesize sn-glycerol 3-phosphate. Second, the mitochondrial outer membrane enzyme glycerol-3-phosphate acyltransferase esterifies an acyl-group to the sn-1 position of sn-glycerol 3-phosphate to form 1-acyl-sn-glycerol 3-phosphate (lysophosphatidic acid or LPA). Third, the enzyme 1-acyl-sn-glycerol-3-phosphate acyltransferase converts LPA into phosphatidic acid (PA or 1,2-diacyl-sn-glycerol 3-phosphate) by esterifying an acyl-group to the sn-2 position of the glycerol backbone. PA is then transferred to the inner mitochondrial membrane to continue cardiolipin synthesis. Fourth, magnesium-dependent phosphatidate cytidylyltransferase catalyzes the conversion of PA into CDP-diacylglycerol. Fifth, CDP-diacylglycerol--glycerol-3-phosphate 3-phosphatidyltransferase synthesizes phosphatidylglycerophosphate (PGP). Sixth, phosphatidylglycerophosphatase and protein-tyrosine phosphatase dephosphorylates PGP to form phosphatidylglycerol (PG). Last, cardiolipin synthase catalyzes the synthesis of cardiolipin by transferring a phosphatidyl group from a second CDP-diacylglycerol to PG. It requires a divalent metal cation cofactor.

References
PMID 16678169, PMID 21173190, PMID 22409430, PMID 18238778, PMID 16460752, PMID 24549054, PMID 7772607, PMID 14702039, PMID 17974005